NCI_H226 (SysBioChalmers/EnzymeConstrained_humanModels): Aminoacyl-tRNA biosynthesis
Organism: Homo sapiens
20 reactions and 27 genes.

- ATP + tRNA(tyr) + tyrosine → AMP + L-tyrosyl-tRNA(tyr) + PPi in the cytosol. HMR_5130 (EC 6.1.1.1), encoded by YARS1.
- alanine + ATP + tRNA(ala) → AMP + L-alanyl-tRNA(ala) + PPi in the cytosol. HMR_5131 (EC 6.1.1.7), encoded by AARS1.
- arginine + ATP + tRNA(arg) → AMP + L-arginyl-tRNA(arg) + PPi in the cytosol. HMR_5132 (EC 6.1.1.19), encoded by RARS1.
- asparagine + ATP + tRNA(asn) → AMP + L-asparaginyl-tRNA(asn) + PPi in the cytosol. HMR_5133 (EC 6.1.1.22), encoded by NARS1.
- aspartate + ATP + tRNA(asp) → AMP + L-aspartyl-tRNA(asp) + PPi in the cytosol. HMR_5134 (EC 6.1.1.12), encoded by DARS1.
- ATP + cysteine + tRNA(cys) → AMP + L-cysteinyl-tRNA(cys) + PPi in the cytosol. HMR_5135 (EC 6.1.1.16), encoded by CARS1 or ENSG00000278191.
- ATP + glutamine + tRNA(gln) → AMP + L-glutaminyl-tRNA(gln) + PPi in the cytosol. HMR_5136 (EC 6.1.1.18), encoded by QARS1.
- ATP + glutamate + tRNA(glu) → AMP + L-glutamyl-tRNA(glu) + PPi in the cytosol. HMR_5137 (EC 6.1.1.17), encoded by EPRS1.
- ATP + glycine + tRNA(gly) → AMP + glycyl-tRNA(gly) + PPi in the cytosol. HMR_5138 (EC 6.1.1.14), encoded by GARS1.
- ATP + histidine + tRNA(his) → AMP + L-histidyl-tRNA(his) + PPi in the cytosol. HMR_5139 (EC 6.1.1.21), encoded by HARS1.
- ATP + isoleucine + tRNA(ile) → AMP + L-isoleucyl-tRNA(ile) + PPi in the cytosol. HMR_5140 (EC 6.1.1.5), encoded by IARS1.
- ATP + leucine + tRNA(leu) → AMP + L-leucyl-tRNA(leu) + PPi in the cytosol. HMR_5141 (EC 6.1.1.4), encoded by LARS1.
- ATP + lysine + tRNA(lys) → AMP + L-lysyl-tRNA(lys) + PPi in the cytosol. HMR_5142 (EC 6.1.1.6), encoded by KARS1.
- ATP + methionine + tRNA(met) → AMP + L-methionyl-tRNA(met) + PPi in the cytosol. HMR_5143 (EC 6.1.1.10), encoded by MARS1.
- ATP + phenylalanine + tRNA(phe) → AMP + L-phenylalanyl-tRNA(phe) + PPi in the cytosol. HMR_5145 (EC 6.1.1.20), encoded by FARSB and FARSA.
- ATP + proline + tRNA(pro) → AMP + L-prolyl-tRNA(pro) + PPi in the cytosol. HMR_5146 (EC 6.1.1.15), encoded by EPRS1.
- ATP + serine + tRNA(ser) → AMP + L-seryl-tRNA(ser) + PPi in the cytosol. HMR_5147 (EC 6.1.1.11), encoded by SARS1.
- ATP + threonine + tRNA(thr) → AMP + L-threonyl-tRNA(thr) + PPi in the cytosol. HMR_5148 (EC 6.1.1.3), encoded by TARS1.
- ATP + tRNA(trp) + tryptophan → AMP + L-tryptophanyl-tRNA(trp) + PPi in the cytosol. HMR_5149 (EC 6.1.1.2), encoded by WARS1.
- ATP + tRNA(val) + valine → AMP + L-valyl-tRNA(val) + PPi in the cytosol. HMR_5150 (EC 6.1.1.9), encoded by ENSG00000096171 or VARS1 or ENSG00000224264 or ENSG00000226589 or ENSG00000227686 or ENSG00000231116 or ENSG00000231945.

Genes: YARS1, AARS1, RARS1, NARS1, DARS1, CARS1, ENSG00000278191, QARS1, EPRS1, GARS1, HARS1, IARS1, LARS1, KARS1, MARS1, FARSB, FARSA, SARS1, TARS1, WARS1, ENSG00000096171, VARS1, ENSG00000224264, ENSG00000226589, ENSG00000227686, ENSG00000231116, ENSG00000231945